GCA_000020225.1 (dienerlab/2026_strain_course): 1,3-propanediol biosynthesis (engineered)
Organism: an organism or community that the file does not name
26 reactions and 5 genes.

- D-glucose-6-phosphate ⇌ D-fructose-6-phosphate in the cytosol. D-glucose-6-phosphate aldose-ketose-isomerase (EC 5.3.1.9), encoded by CP001071_1_1985.
- ATP + D-fructose-6-phosphate → H+ + ADP + D-fructose-1,6-bisphosphate in the cytosol. ATP:D-fructose-6-phosphate 1-phosphotransferase (EC 2.7.1.11), encoded by CP001071_1_1483 or CP001071_1_211.
- D-fructose-1,6-bisphosphate ⇌ Glycerone-phosphate + Glyceraldehyde3-phosphate in the cytosol. D-fructose-1,6-bisphosphate D-glyceraldehyde-3-phosphate-lyase (glycerone-phosphate-forming) (EC 4.1.2.13), encoded by CP001071_1_726.
- H+ + NADH + Glycerone-phosphate → NAD + Glycerol-3-phosphate in the cytosol. sn-Glycerol-3-phosphate:NAD+ 2-oxidoreductase (EC 1.1.1.94), encoded by CP001071_1_800.
- Sedoheptulose 1,7-bisphosphate ⇌ Glycerone-phosphate + D-Erythrose4-phosphate in the cytosol. Sedoheptulose 1,7-bisphosphate D-glyceraldehyde-3-phosphate-lyase (EC 4.1.2.13), encoded by CP001071_1_726.
- D-fructose-1-phosphate ⇌ Glycerone-phosphate + D-Glyceraldehyde in the cytosol. D-Fructose 1-phosphate D-glyceraldehyde-3-phosphate-lyase (EC 4.1.2.13), encoded by CP001071_1_726.
- 1,6-di-O-phosphonato-beta-D-fructofuranose ⇌ Glycerone-phosphate + Glyceraldehyde3-phosphate in the cytosol. beta-D-fructose-1,6-bisphosphate D-glyceraldehyde-3-phosphate-lyase (glycerone-phosphate-forming) (EC 4.1.2.13), encoded by CP001071_1_726.
- CTP + D-fructose-6-phosphate → H+ + CDP + D-fructose-1,6-bisphosphate in the cytosol. CTP:D-fructose-6-phosphate 1-phosphotransferase (EC 2.7.1.11), encoded by CP001071_1_1483 or CP001071_1_211.
- UTP + D-fructose-6-phosphate → H+ + UDP + D-fructose-1,6-bisphosphate in the cytosol. UTP:D-fructose-6-phosphate 1-phosphotransferase (EC 2.7.1.11), encoded by CP001071_1_1483 or CP001071_1_211.
- ITP + D-fructose-6-phosphate → H+ + IDP + D-fructose-1,6-bisphosphate in the cytosol. ITP:D-fructose-6-phosphate 1-phosphotransferase (EC 2.7.1.11), encoded by CP001071_1_1483 or CP001071_1_211.
- beta-D-Glucose 6-phosphate ⇌ D-fructose-6-phosphate in the cytosol. beta-D-Glucose 6-phosphate ketol-isomerase (EC 5.3.1.9), encoded by CP001071_1_1985.
- ATP + Sedoheptulose7-phosphate → H+ + ADP + Sedoheptulose 1,7-bisphosphate in the cytosol. ATP:Sedoheptulose 7-phosphate 1-phosphotransferase (EC 2.7.1.11), encoded by CP001071_1_1483 or CP001071_1_211.
- CTP + Sedoheptulose7-phosphate → H+ + CDP + Sedoheptulose 1,7-bisphosphate in the cytosol. CTP:Sedoheptulose 7-phosphate 1-phosphotransferase (EC 2.7.1.11), encoded by CP001071_1_1483 or CP001071_1_211.
- UTP + Sedoheptulose7-phosphate → H+ + UDP + Sedoheptulose 1,7-bisphosphate in the cytosol. UTP:Sedoheptulose 7-phosphate 1-phosphotransferase (EC 2.7.1.11), encoded by CP001071_1_1483 or CP001071_1_211.
- ITP + Sedoheptulose7-phosphate → H+ + IDP + Sedoheptulose 1,7-bisphosphate in the cytosol. ITP:Sedoheptulose 7-phosphate 1-phosphotransferase (EC 2.7.1.11), encoded by CP001071_1_1483 or CP001071_1_211.
- D-glucose-6-phosphate ⇌ beta-D-Glucose 6-phosphate in the cytosol. alpha-D-Glucose 6-phosphate ketol-isomerase (EC 5.3.1.9), encoded by CP001071_1_1985.
- ATP + D-Tagatose 6-phosphate → H+ + ADP + D-Tagatose 1,6-biphosphate in the cytosol. ATP:D-tagatose-6-phosphate 1-phosphotransferase (EC 2.7.1.11), encoded by CP001071_1_1483 or CP001071_1_211.
- CTP + D-Tagatose 6-phosphate → H+ + CDP + D-Tagatose 1,6-biphosphate in the cytosol. CTP:D-Tagatose 6-phosphate 1-phosphotransferase (EC 2.7.1.11), encoded by CP001071_1_1483 or CP001071_1_211.
- UTP + D-Tagatose 6-phosphate → H+ + UDP + D-Tagatose 1,6-biphosphate in the cytosol. UTP:D-Tagatose 6-phosphate 1-phosphotransferase (EC 2.7.1.11), encoded by CP001071_1_1483 or CP001071_1_211.
- ITP + D-Tagatose 6-phosphate → H+ + IDP + D-Tagatose 1,6-biphosphate in the cytosol. ITP:D-Tagatose 6-phosphate 1-phosphotransferase (EC 2.7.1.11), encoded by CP001071_1_1483 or CP001071_1_211.
- H+ [extracellular space] + D-Glucose [extracellular space] → H+ [cytosol] + D-Glucose [cytosol]. D-glucose transport in via proton symport, no gene assigned.
- 6-O-phosphonato-alpha-D-glucopyranose ⇌ 6-O-phosphonato-beta-D-fructofuranose in the cytosol. alpha-D-Glucose 6-phosphate ketol-isomerase (EC 5.3.1.9), encoded by CP001071_1_1985.
- CTP + 6-O-phosphonato-beta-D-fructofuranose → H+ + CDP + 1,6-di-O-phosphonato-beta-D-fructofuranose in the cytosol. CTP:D-fructose-6-phosphate 1-phosphotransferase (EC 2.7.1.11), encoded by CP001071_1_1483 or CP001071_1_211.
- UTP + 6-O-phosphonato-beta-D-fructofuranose → H+ + UDP + 1,6-di-O-phosphonato-beta-D-fructofuranose in the cytosol. UTP:D-fructose-6-phosphate 1-phosphotransferase (EC 2.7.1.11), encoded by CP001071_1_1483 or CP001071_1_211.
- ITP + 6-O-phosphonato-beta-D-fructofuranose → H+ + IDP + 1,6-di-O-phosphonato-beta-D-fructofuranose in the cytosol. ITP:D-fructose-6-phosphate 1-phosphotransferase (EC 2.7.1.11), encoded by CP001071_1_1483 or CP001071_1_211.
- ATP + 6-O-phosphonato-beta-D-fructofuranose → H+ + ADP + 1,6-di-O-phosphonato-beta-D-fructofuranose in the cytosol. ATP:D-fructose-6-phosphate 1-phosphotransferase (EC 2.7.1.11), encoded by CP001071_1_1483 or CP001071_1_211.